Path2Models BMID000000140241: DDT degradation
Organism: Syntrophus aciditrophicus (strain SB)
2 reactions and 1 gene.
The model assigns no subsystems; reactions are grouped by the KEGG pathway of their KEGG reaction, so a group may be only a fragment of its pathway. Arrows are two-way because the pipeline did not curate directions.

1. R05395 (MNXR16065_i), EC 1.3.1.-
   H(+) + NADH(2-) + 2,3-dihydroxy-DDT ⇌ (1S,2S)-DDT-2,3-dihydrodiol + NAD(+)  (intracellular)
   Genes: SYN_01802

2. R05396 (MNXR16066_i), EC 1.3.1.-
   H(+) + 2,3-dihydroxy-DDT + NADPH ⇌ (1S,2S)-DDT-2,3-dihydrodiol + NADP(+)  (intracellular)
   Genes: SYN_01802